One subsystem of blankName (saracardoso/Metabolic_Models), a genome-scale metabolic model of Homo sapiens: 11 reactions and 8 genes.

- hydroxide + monodehydroascorbate → dehydroascorbic acid + H2O in the cytosol. MAR06393, no gene assigned. PMID 11160563. Closed in the default model.
- ascorbate + lipoic acid ⇌ dehydroascorbic acid + dihydrolipoate in the cytosol. MAR06394 (EC 1.8.5.-), no gene assigned. PMID 11160563.
- dehydroascorbic acid + H+ + NADPH → ascorbate + NADP+ in the cytosol. MAR06396, encoded by GLRX2 or GLRX.
- ascorbate + 2 H+ + 2 O2- → dehydroascorbic acid + 2 H2O2 in the cytosol. MAR08619, no gene assigned. Closed in the default model.
- dehydroascorbic acid + 2 GSH → ascorbate + GSSG in the cytosol. MAR08620, no gene assigned. Closed in the default model.
- dehydroascorbic acid + H2O → 2,3-diketo-L-gulonate in the cytosol. MAR08621, no gene assigned. Closed in the default model.
- 2,3-diketo-L-gulonate + H2O2 → 2 H+ + oxalate + threonate in the cytosol. MAR08624, no gene assigned. Closed in the default model.
- D-glucurono-6,3-lactone + H2O ⇌ glucuronate + H+ in the endoplasmic reticulum. MAR08345, no gene assigned.
- H2O + L-gulono-1,4-lactone → H+ + L-gulonate in the endoplasmic reticulum. MAR08346, encoded by RGN. Closed in the default model.
- D-glucurono-6,3-lactone + H+ + NADPH → L-gulono-1,4-lactone + NADP+ in the cytosol. MAR08348, no gene assigned. Closed in the default model.
- D-glucurono-6,3-lactone + 2 H2O + NAD+ → D-glucarate + 3 H+ + NADH in the cytosol. MAR08349 (EC 1.2.1.3), encoded by ALDH3A2 or ALDH2 or ALDH1B1 or ALDH9A1 or ALDH7A1.

Genes: GLRX2, GLRX, RGN, ALDH3A2, ALDH2, ALDH1B1, ALDH9A1, ALDH7A1

Subsystem: Ascorbate and aldarate metabolism